CoA synthesis in Escherichia coli KTE190
Subsystem of AGORA2 Escherichia coli KTE190, a genome-scale metabolic model of Escherichia coli KTE190, version 2.01. It holds 13 reactions and 11 genes.

1. ATP:Pantothenate 4-Phosphotransferase, EC 2.7.1.33
   ATP + pantetheine <=> ADP + H+ + Pantetheine 4-phosphate  (cytosol)
   Genes: 1181736.3.4811_7.peg

2. Phosphopantetheine Adenylyltransferase (Ec 2.7.7.3)
   ATP + H+ + Pantetheine 4-phosphate => Dephospho-CoA + Diphosphate  (cytosol)
   Genes: 1181736.3.4313_15.peg

3. Dephospho Coenzyme A Kinase, EC 2.7.1.24
   ATP + Dephospho-CoA => ADP + CoA + H+  (cytosol)
   Genes: 1181736.3.549_12.peg

4. 2 dehydropantoate formaldehyde lyase 3 methyl 2 oxobutanoate forming
   2-Dehydropantoate <=> 3-methyl-2-oxobutanoate + formaldehyde  (cytosol)
   Genes: A13Q_RS00240

5. 3-methyl-2-oxobutanoate hydroxymethyltransferase, EC 2.1.2.11
   3-methyl-2-oxobutanoate + H2O + 5,10-Methylenetetrahydrofolate => 2-Dehydropantoate + 5,6,7,8-Tetrahydrofolate  (cytosol)
   Genes: 1181736.3.579.peg

6. 2-dehydropantoate 2-reductase, EC 1.1.1.169
   2-Dehydropantoate + H+ + NADPH => NADP+ + (R)-Pantoate  (cytosol)
   Genes: 1181736.3.868.peg

7. pantothenate synthase, EC 6.3.2.1
   beta-alanine + ATP + (R)-Pantoate => AMP + H+ + (R)-Pantothenate + Diphosphate  (cytosol)
   Genes: 1181736.3.578.peg

8. Pantothenate Kinase, EC 2.7.1.33
   ATP + (R)-Pantothenate => D-4-Phosphopantothenate + ADP + H+  (cytosol)
   Genes: 1181736.3.4811_7.peg

9. Phosphopantothenate-Cysteine Ligase, EC 6.3.2.-, 6.3.2.5
   D-4-Phosphopantothenate + ATP + L-cysteine => N-((R)-4-Phosphopantothenoyl)-L-cysteine + AMP + H+ + Diphosphate  (cytosol)
   Genes: A13Q_RS02745

10. Phosphopantothenoylcysteine Decarboxylase, EC 4.1.1.36
   N-((R)-4-Phosphopantothenoyl)-L-cysteine + H+ => CO2 + Pantetheine 4-phosphate  (cytosol)
   Genes: 1181736.3.4318.peg

11. (R)-4-Phosphopantothenate:L-Cysteine Ligase Ec:6.3.2.5
   D-4-Phosphopantothenate + CTP + L-cysteine => N-((R)-4-Phosphopantothenoyl)-L-cysteine + CMP + H+ + Diphosphate  (cytosol)
   Genes: 1181736.3.4318.peg

12. acyl-carrier protein synthase, EC 2.7.8.7
   apoprotein + CoA => acyl carrier protein + H+ + adenosine 3,5-bismonophosphate(4-)  (cytosol)
   Genes: A13Q_RS08420

13. [acyl-carrier-protein] phosphodiesterase, EC 3.1.4.14
   acyl carrier protein + H2O => apoprotein + H+ + Pantetheine 4-phosphate  (cytosol)
   Genes: A13Q_RS19345

Genes: A13Q_RS00240, A13Q_RS08420, A13Q_RS19345, 1181736.3.549_12.peg, 1181736.3.868.peg, 1181736.3.579.peg, 1181736.3.578.peg, 1181736.3.4811_7.peg, 1181736.3.4318.peg, A13Q_RS02745, 1181736.3.4313_15.peg